One subsystem of Model Exported from COBRA Toolbox (hongzhonglu/yeast_GEM_multi_omics_analysis), a genome-scale metabolic model of Saccharomyces cerevisiae S288C: 10 reactions and 4 genes.

1. 2-Deoxy-D-glucose 6-phosphate phosphohydrolase
   H2O + 2-deoxy-D-glucose 6-phosphate <-> phosphate + 2-deoxy-D-glucose  (cytoplasm)
   Genes: DOG2 [YHR043C] or DOG1 [YHR044C]
   Note: added after new annotation (PR #142)

2. Fatty aldehyde dehydrogenase HFD1 (EC 1.2.1.3)
   H2O + NAD + trans-3-Chloroallyl aldehyde <-> 2 H+ + NADH + trans-3-Chloroacrylic acid  (cytoplasm)
   Genes: HFD1 [YMR110C]
   Note: added after new annotation (PR #142) | model.S(942,3664) curated (PR #222) | model.S(947,3664) curated (PR #222)

3. Fatty aldehyde dehydrogenase HFD1 (EC 1.2.1.3)
   H2O + NAD + cis-3-Chloroallyl aldehyde <-> 2 H+ + NADH + cis-3-Chloroacrylic acid  (cytoplasm)
   Genes: HFD1 [YMR110C]
   Note: added after new annotation (PR #142) | model.S(942,3665) curated (PR #222) | model.S(947,3665) curated (PR #222)

4. Chloroacetaldehyde:NAD+ oxidoreductase
   H2O + NAD + Chloroacetaldehyde <-> 2 H+ + NADH + Chloroacetic acid  (cytoplasm)
   Genes: HFD1 [YMR110C]
   Note: added after new annotation (PR #142) | model.S(601,3666) curated (PR #222)

5. Aldehyde:NAD+ oxidoreductase
   H2O + NAD + Perillyl aldehyde <-> 2 H+ + NADH + Perillic acid  (cytoplasm)
   Genes: HFD1 [YMR110C]
   Note: added after new annotation (PR #142) | model.S(601,3667) curated (PR #222)

6. beta-glucosidase (methyl-alpha-D-glucoside)
   H2O + methyl alpha-D-glucopyranoside <-> D-glucose + methanol  (cytoplasm)

7. arabinose reductase (D-arabinose)
   D-arabinose + H+ + NADPH -> NADP(+) + D-arabinitol  (cytoplasm)
   Note: added after the Biolog update (PR #149); D-arabinose_C Source

8. D-arabinose 1-dehydrogenase (NADP)
   D-arabinose + NADP(+) -> D-arabinono-1,4-lactone + H+ + NADPH  (cytoplasm)
   Genes: ARA1 [YBR149W]

9. Carboxylic ester hydrolases
   acetate + H+ + Hydroquinone -> H2O + 4-hydroxyphenyl acetate  (cytoplasm)
   Note: metabolites observed in metabolomics data (PR #156)

10. 3-oxopropanoate carboxy-lyase
   H+ + 3-oxopropanoate -> acetaldehyde + CO2  (cytoplasm)
   Note: metabolites observed in metabolomics data (PR #156)

Genes: ARA1, DOG2, DOG1, HFD1

Subsystem: Alternate carbon metabolism